One subsystem of 1_base (AuReMe/MeneVal), a genome-scale metabolic model of an organism or community that the file does not name: 6 reactions and 10 genes.

1. Aspartate-semialdehyde dehydrogenase
   NADP+ + L-aspartate 4-semialdehyde + phosphate ⇌ L-aspartyl-4-phosphate + NADPH + H+  (cytosol)
   Genes: (c2864) or (c4220)

2. Lysine-sensitive aspartokinase III
   L-aspartate + ATP → L-aspartyl-4-phosphate + ADP  (cytosol)
   Genes: (c4990) or (c0003) or (c4893) or (c2986)

3. Diaminopimelate decarboxylase
   meso-diaminopimelate + H+ → L-lysine + CO2  (cytosol)
   Genes: c3435

4. Dihydrodipicolinate synthase
   pyruvate + L-aspartate 4-semialdehyde → (2S,4S)-4-hydroxy-2,3,4,5-tetrahydrodipicolinate + H2O + H+  (cytosol)
   Genes: (c0761) or (c3006)

5. Dihydrodipicolinate reductase
   (2S,4S)-4-hydroxy-2,3,4,5-tetrahydrodipicolinate + NAD(P)H + H+ → (S)-2,3,4,5-tetrahydrodipicolinate + NAD(P)+ + H2O  (cytosol)
   Genes: c0037

6. rxn03012
   H+ + (S)-2,3,4,5-tetrahydrodipicolinate + H2O ⇌ L-α-amino-ε-keto-pimelate  (cytosol)

Genes: c2864, c4220, c4990, c0003, c4893, c2986, c3435, c0761, c3006, c0037

Subsystem: L-lysine biosynthesis III